AGORA2 Escherichia coli PA24: CoA synthesis
Organism: Escherichia coli PA24
12 reactions and 11 genes.

1. 3-methyl-2-oxobutanoate hydroxymethyltransferase, EC 2.1.2.11
   3-methyl-2-oxobutanoate + H2O + 5,10-Methylenetetrahydrofolate → 2-Dehydropantoate + 5,6,7,8-Tetrahydrofolate  (cytosol)
   Genes: 1005499.3.198.peg

2. 2-dehydropantoate 2-reductase, EC 1.1.1.169
   2-Dehydropantoate + H+ + NADPH → NADP+ + (R)-Pantoate  (cytosol)
   Genes: 1005499.3.523.peg

3. pantothenate synthase, EC 6.3.2.1
   beta-alanine + ATP + (R)-Pantoate → AMP + H+ + (R)-Pantothenate + Diphosphate  (cytosol)
   Genes: 1005499.3.197.peg

4. Pantothenate Kinase, EC 2.7.1.33
   ATP + (R)-Pantothenate → D-4-Phosphopantothenate + ADP + H+  (cytosol)
   Genes: 1005499.3.4697_7.peg

5. Phosphopantothenate-Cysteine Ligase, EC 6.3.2.-, 6.3.2.5
   D-4-Phosphopantothenate + ATP + L-cysteine → N-((R)-4-Phosphopantothenoyl)-L-cysteine + AMP + H+ + Diphosphate  (cytosol)
   Genes: ECPA24_RS04295

6. Phosphopantothenoylcysteine Decarboxylase, EC 4.1.1.36
   N-((R)-4-Phosphopantothenoyl)-L-cysteine + H+ → CO2 + Pantetheine 4-phosphate  (cytosol)
   Genes: 1005499.3.4319.peg

7. Phosphopantetheine Adenylyltransferase (Ec 2.7.7.3)
   ATP + H+ + Pantetheine 4-phosphate → Dephospho-CoA + Diphosphate  (cytosol)
   Genes: 1005499.3.4314_15.peg

8. Dephospho Coenzyme A Kinase, EC 2.7.1.24
   ATP + Dephospho-CoA → ADP + CoA + H+  (cytosol)
   Genes: 1005499.3.167_12.peg

9. ATP:Pantothenate 4-Phosphotransferase, EC 2.7.1.33
   ATP + pantetheine ⇌ ADP + H+ + Pantetheine 4-phosphate  (cytosol)
   Genes: 1005499.3.4697_7.peg

10. (R)-4-Phosphopantothenate:L-Cysteine Ligase Ec:6.3.2.5
   D-4-Phosphopantothenate + CTP + L-cysteine → N-((R)-4-Phosphopantothenoyl)-L-cysteine + CMP + H+ + Diphosphate  (cytosol)
   Genes: 1005499.3.4319.peg

11. acyl-carrier protein synthase, EC 2.7.8.7
   apoprotein + CoA → acyl carrier protein + H+ + adenosine 3,5-bismonophosphate(4-)  (cytosol)
   Genes: ECPA24_RS09560 or ECPA24_RS18920

12. [acyl-carrier-protein] phosphodiesterase, EC 3.1.4.14
   acyl carrier protein + H2O → apoprotein + H+ + Pantetheine 4-phosphate  (cytosol)
   Genes: ECPA24_RS22575

Genes: ECPA24_RS09560, ECPA24_RS18920, ECPA24_RS22575, 1005499.3.167_12.peg, 1005499.3.523.peg, 1005499.3.198.peg, 1005499.3.197.peg, 1005499.3.4697_7.peg, 1005499.3.4319.peg, ECPA24_RS04295, 1005499.3.4314_15.peg